Model Exported from COBRA Toolbox (emilpaulitz/PCM): MetaCyc:glutamate-glutamine shuttle
Organism: an organism or community that the file does not name
4 reactions and 4 genes.

reaction | equation | compartment | EC | gene rule | PMID
Gln synthetase | Adenosine 5-triphosphate + Glutamate + Ammonia + 1.55063 prot_G01211 → Adenosine 5-diphosphate + Orthophosphate + Glutamine + H+, proton | chloroplast | 6.3.1.2 | ATAre_2_5G35720 | -
L-glutamate:ferredoxin oxidoreductase (transaminating) | alpha-Ketoglutarate, 2-Oxoglutarate + Glutamine + 2 H+, proton + 2 Reduced ferredoxin + 0.30047 prot_G00511 → 2 Glutamate + 2 Oxidized ferredoxin | chloroplast | 1.4.7.1 | ATAre_2_2G40050 | -
L-glutamate:ferredoxin oxidoreductase (transaminating) | alpha-Ketoglutarate, 2-Oxoglutarate + Glutamine + 2 H+, proton + 2 Reduced ferredoxin + 0.298901 prot_G01383 → 2 Glutamate + 2 Oxidized ferredoxin | chloroplast | 1.4.7.1 | ATAre_2_5G13040 | -
L-glutamate:ferredoxin oxidoreductase (transaminating) | alpha-Ketoglutarate, 2-Oxoglutarate + Glutamine + 2 H+, proton + 2 Reduced ferredoxin + 0.409446 prot_G01264 → 2 Glutamate + 2 Oxidized ferredoxin | chloroplast | 1.4.7.1 | ATAre_2_5G51770 | -

Genes: ATAre_2_5G35720, ATAre_2_2G40050, ATAre_2_5G13040, ATAre_2_5G51770